Cobalamin transport and metabolism - Stutzerimonas stutzeri ATCC 17588 = LMG 11199
KEGG pathway psz04980
Organism: Stutzerimonas stutzeri ATCC 17588 = LMG 11199 (Prokaryotes > Bacteria > other Gammaproteobacteria > Stutzerimonas)
The steps and any description are KEGG's general ones. This genome's genes are matched to them by orthology.
Class: Organismal Systems > Digestive system

Interactions and regulation (reference wiring, genes placed by orthology):
  Key: -> activation, -| inhibition, => induced expression, =| repressed expression, --- binding, -+- dissociation, ..> indirect effect, -/- lost interaction, ... state change.
  PSTAB_3205 [MMAB]/PSTAB_0733 [MMAB] -> Cob(II)alamin (binding/association)

Genes:
  PSTAB_3205: ATP:cob(I)alamin adenosyltransferase, putative [K00798; EC 2.5.1.17]
  PSTAB_0733: hypothetical protein [K00798; EC 2.5.1.17]
  metH (PSTAB_2106): B12-dependent methionine synthase [K00548; EC 2.1.1.13]
